One subsystem of AGORA2 Salmonella enterica subsp enterica serovar Enteritidis str 629163, a genome-scale metabolic model of Salmonella enterica subsp enterica serovar Enteritidis str 629163, version 2.01: 34 reactions and 65 genes.

1. S-(2-Hydroxyacyl)glutathione hydrolase
   Water + S-(2-Hydroxyacyl)glutathione <=> 2-Hydroxy carboxylate + Reduced glutathione  (cytosol)
   Genes: WP_000286124.1

2. Lactoylglutathione Lyase, EC 4.4.1.5
   Reduced glutathione + methylglyoxal => (R)-S-lactoylglutathionate(1-)  (cytosol)
   Genes: SEEE9163_RS45635 or WP_001237787.1

3. Hydroxyacylglutathione Hydrolase, EC 3.1.2.6
   Water + (R)-S-lactoylglutathionate(1-) => Reduced glutathione + proton + D-lactate  (cytosol)
   Genes: (WP_001052774.1 or SEEE9163_RS30700) or WP_000286124.1

4. D-Lactate dehydrogenase irreversible, EC 1.1.2.4, 1.1.2.5
   2 Ferricytochrome c + D-lactate => 2 Ferrocytochrome C + 2 proton + Pyruvate  (cytosol)
   Genes: WP_000095232.1 or SEEE9163_RS28990 or SEEE9163_RS26780

5. 2-aceto-2-hydroxybutanoate synthase, EC 2.2.1.6
   2-Oxobutanoate + proton + Pyruvate => (S)-2-Aceto-2-hydroxybutanoate + Carbon dioxide  (cytosol)
   Genes: WP_000168439.1

6. acetylenedicarboxylate carboxy-lyase (pyruvate-forming)
   Acetylenedicarboxylate + Water + proton <=> Carbon dioxide + Pyruvate  (cytosol)
   Genes: WP_001173257.1

7. D-Lactate Dehydrogenase, EC 1.1.1.28
   D-lactate + Nicotinamide adenine dinucleotide <=> proton + Nicotinamide adenine dinucleotide - reduced + Pyruvate  (cytosol)
   Genes: (SEEE9163_RS26780 or SEEE9163_RS28990 or WP_000095232.1) or (WP_000095232.1 or SEEE9163_RS26780 or SEEE9163_RS28990)

8. pyruvate formate lyase, EC 2.3.1.54
   Coenzyme A + Pyruvate => Acetyl-CoA + Formate  (cytosol)
   Genes: (SEEE9163_RS42330 or SEEE9163_RS36510 or SEEE9163_RS32695 or SEEE9163_RS43650) or (SEEE9163_RS42340 or SEEE9163_RS43645 or SEEE9163_RS32690)

9. acetaldehyde dehydrogenase (acetylating), EC 1.2.1.10
   Acetaldehyde + Coenzyme A + Nicotinamide adenine dinucleotide <=> Acetyl-CoA + proton + Nicotinamide adenine dinucleotide - reduced  (cytosol)
   Genes: SEEE9163_RS25615 or SEEE9163_RS27370

10. Acetyl-CoA:carbon-dioxide ligase (ADP-forming), EC 6.4.1.2
   Acetyl-CoA + Carboxybiotin-carboxyl-carrier protein => Holocarboxylase (biotin covalent bound to Lys residue of apoC) + Malonyl-CoA  (cytosol)
   Genes: SEEE9163_RS34325 and SEEE9163_RS40110

11. Pyruvate-flavodoxin oxidoreductase (EC 1.2.7.-), EC 1.2.7.1
   Acetyl-CoA + Carbon dioxide + Reduced ferredoxin <=> Coenzyme A + Oxidized ferredoxin + proton + Pyruvate  (cytosol)
   Genes: SEEE9163_RS26795

12. pyruvate oxidase, EC 1.2.2.2
   Water + Pyruvate + Ubiquinone-8 => Acetate + Carbon dioxide + Ubiquinol-8  (cytosol)
   Genes: SEEE9163_RS43380

13. acetate kinase, EC 2.7.2.1
   Acetate + ATP <=> Acetyl phosphate + ADP  (cytosol)
   Genes: (SEEE9163_RS39955 or WP_000095689.1 or SEEE9163_RS36515) or SEEE9163_RS36515

14. acylphosphatase (2), EC 3.6.1.7
   Acetyl phosphate + Water => Acetate + proton + hydrogenphosphate  (cytosol)
   Genes: SEEE9163_RS41990

15. Pyrophosphate:acetate phosphotransferase
   Acetate + Diphosphate => Acetyl phosphate + hydrogenphosphate  (cytosol)
   Genes: SEEE9163_RS29445 or WP_000428751.1 or WP_000855344.1 or SEEE9163_RS31940

16. phosphotransacetylase, EC 2.3.1.8
   Acetyl-CoA + hydrogenphosphate <=> Acetyl phosphate + Coenzyme A  (cytosol)
   Genes: WP_000582935.1 or WP_000086692.1 or SEEE9163_RS39960

17. pyruvate decarboxylase, EC 4.1.1.1
   proton + Pyruvate => Acetaldehyde + Carbon dioxide  (cytosol)
   Genes: SEEE9163_RS40330 or SEEE9163_RS40330

18. pyruvate oxidase, EC 1.2.3.3
   proton + O2 + hydrogenphosphate + Pyruvate => Acetyl phosphate + Carbon dioxide + Hydrogen peroxide  (cytosol)
   Genes: WP_000815309.1

19. D-lactate dehydrogenase, EC 1.1.2.4
   D-lactate + Ubiquinone-8 => Pyruvate + Ubiquinol-8  (cytosol)
   Genes: WP_000095232.1 or SEEE9163_RS26780 or SEEE9163_RS28990

20. L-Citramalyl-CoA hydro-lyase
   (3S)-citramalyl-CoA(5-) <=> Water + itaconyl-CoA(5-)  (cytosol)
   Genes: SEEE9163_RS37310

21. aldehyde dehydrogenase (aminoacetaldehyde, nad[c]), EC 1.2.1.3
   Aminoacetaldehyde + Water + Nicotinamide adenine dinucleotide <=> Glycine + 2 proton + Nicotinamide adenine dinucleotide - reduced  (cytosol)
   Genes: WP_000153505.1 or SEEE9163_RS35955 or WP_001286397.1 or WP_000183988.1

22. (R)-Acetoin racemase
   (R)-Acetoin <=> (S)-Acetoin  (cytosol)
   Genes: WP_000816284.1 or SEEE9163_RS39135 or SEEE9163_RS32875

23. 2-Oxogluterate synthase, EC 1.2.4.2, 1.8.1.4, 2.3.1.61
   Carbon dioxide + Nicotinamide adenine dinucleotide - reduced + Succinyl-CoA => 2-Oxoglutarate + Coenzyme A + Nicotinamide adenine dinucleotide  (cytosol)
   Genes: SEEE9163_RS24330 or SEEE9163_RS24325 or WP_000972965.1

24. alcohol dehydrogenase (glycerol), EC 1.1.1.1
   D-Glyceraldehyde + proton + Nicotinamide adenine dinucleotide - reduced <=> Glycerol + Nicotinamide adenine dinucleotide  (cytosol)
   Genes: WP_000645184.1 or SEEE9163_RS46265 or SEEE9163_RS29355 or SEEE9163_RS27370 or WP_000864924.1 or WP_000152558.1

25. 2-Hydroxyethylenedicarboxylate hydro-lyase
   enol-Oxaloacetate <=> Acetylenedicarboxylate + Water  (cytosol)
   Genes: WP_001173257.1

26. Lactaldehyde Dehydrogenase, EC 1.2.1.22
   Water + (S)-lactaldehyde + Nicotinamide adenine dinucleotide => 2 proton + L-lactate + Nicotinamide adenine dinucleotide - reduced  (cytosol)
   Genes: SEEE9163_RS38150 or SEEE9163_RS33055

27. S lactate acetaldehyde lyase formate forming
   L-lactate => Acetaldehyde + Formate  (cytosol)
   Genes: SEEE9163_RS37665

28. L-Lactate dehydrogenase, irreversible
   2 Ferricytochrome c + L-lactate => 2 Ferrocytochrome C + 2 proton + Pyruvate  (cytosol)
   Genes: SEEE9163_RS27470

29. L-Lactate dehydrogenase (ubiquinone), EC 1.1.2.3
   L-lactate + Ubiquinone-8 => Pyruvate + Ubiquinol-8  (cytosol)
   Genes: SEEE9163_RS27470

30. L-Lactate dehydrogenase (menaquinone), EC 1.1.2.3
   L-lactate + Menaquinone 8 => Menaquinol 8 + Pyruvate  (cytosol)
   Genes: SEEE9163_RS27470

31. Lactaldehyde reductase (glycolaldehyde)
   glycolaldehyde + proton + Nicotinamide adenine dinucleotide - reduced <=> 1,2-Ethanediol + Nicotinamide adenine dinucleotide  (cytosol)
   Genes: WP_000009264.1 or SEEE9163_RS35170 or WP_000013564.1

32. Malic Enzyme (NADP), EC 1.1.1.40
   L-malate + Nicotinamide adenine dinucleotide phosphate => Carbon dioxide + Nicotinamide adenine dinucleotide phosphate - reduced + Pyruvate  (cytosol)
   Genes: WP_000344299.1 or SEEE9163_RS25655

33. Methylglyoxal Synthase, EC 4.2.3.3
   Dihydroxyacetone phosphate => methylglyoxal + hydrogenphosphate  (cytosol)
   Genes: SEEE9163_RS42025 or WP_000424187.1

34. phosphoenolpyruvate carboxylase, EC 4.1.1.31
   Carbon dioxide + Water + Phosphoenolpyruvate => proton + Oxaloacetate + hydrogenphosphate  (cytosol)
   Genes: WP_001005548.1 or SEEE9163_RS32670

Genes: WP_000286124.1, SEEE9163_RS37310, WP_000153505.1, SEEE9163_RS35955, WP_001286397.1, WP_000183988.1, SEEE9163_RS25615, SEEE9163_RS27370, SEEE9163_RS34325, SEEE9163_RS40110, WP_000168439.1, SEEE9163_RS39955, WP_000095689.1, SEEE9163_RS36515, WP_001173257.1, WP_000816284.1, SEEE9163_RS39135, SEEE9163_RS32875, SEEE9163_RS41990, SEEE9163_RS24330, SEEE9163_RS24325, WP_000972965.1, WP_000645184.1, SEEE9163_RS46265, SEEE9163_RS29355, WP_000864924.1, WP_000152558.1, WP_000095232.1, SEEE9163_RS28990, SEEE9163_RS26780, WP_001052774.1, SEEE9163_RS30700, SEEE9163_RS37665, SEEE9163_RS38150, SEEE9163_RS33055, WP_000009264.1, SEEE9163_RS35170, WP_000013564.1, SEEE9163_RS45635, WP_001237787.1, SEEE9163_RS27470, WP_000344299.1, SEEE9163_RS25655, SEEE9163_RS42025, WP_000424187.1, SEEE9163_RS42330, SEEE9163_RS36510, SEEE9163_RS32695, SEEE9163_RS43650, SEEE9163_RS42340, SEEE9163_RS43645, SEEE9163_RS32690, SEEE9163_RS26795, SEEE9163_RS43380, WP_001005548.1, SEEE9163_RS32670, SEEE9163_RS29445, WP_000428751.1, WP_000855344.1, SEEE9163_RS31940, WP_000582935.1, WP_000086692.1, SEEE9163_RS39960, SEEE9163_RS40330, WP_000815309.1

Subsystem: Pyruvate metabolism